S100_minglc_871_04-11-2021 (andreas-wagner-uzh/community-assembly-2022): Thiamine metabolism
Organism: an organism or community that the file does not name
3 reactions.
The model file names no subsystems; reactions are grouped by the subsystem or pathway that their identifiers have in BiGG, VMH, KEGG or MetaCyc, so a group may be only a fragment of its pathway.

reaction | equation | compartment | EC | gene rule | PMID
thiamin phosphatase, extracellular | H2O + thmmp => Phosphate + thm | cytosol | - | - | -
ATP:thiamin pyrophosphotransferase | ATP + thm => AMP + TPP | cytosol | - | - | -
glycine oxidase | Glycine => 2 H+ + dhgly | cytosol | - | - | -